A KEGG organism pathway
Organism: Corynebacterium ulcerans 210931 (Prokaryotes > Bacteria > Actinomycetota > Corynebacterium)
The steps and any description are KEGG's general ones. This genome's genes are matched to them by orthology.

## Reaction sequence 1
Step 1: 5-Phospho-alpha-D-ribose 1-diphosphate + L-Glutamine => 5-Phosphoribosylamine. 5-Phosphoribosylamine + Diphosphate + L-Glutamate <=> L-Glutamine + 5-Phospho-alpha-D-ribose 1-diphosphate + H2O (R01072, EC 2.4.2.14). Catalysed by amidophosphoribosyltransferase: purF (Cul210931_1807).
Step 2: 5-Phosphoribosylamine => 5'-Phosphoribosylglycinamide. ATP + 5-Phosphoribosylamine + Glycine <=> ADP + Orthophosphate + 5'-Phosphoribosylglycinamide (R04144, EC 6.3.4.13). Catalysed by phosphoribosylamine---glycine ligase: purD (Cul210931_1821).
Step 3: 5'-Phosphoribosylglycinamide => 5'-Phosphoribosyl-N-formylglycinamide. 10-Formyltetrahydrofolate + 5'-Phosphoribosylglycinamide <=> Tetrahydrofolate + 5'-Phosphoribosyl-N-formylglycinamide (R04325, EC 2.1.2.2). Catalysed by phosphoribosylglycinamide formyltransferase 1: purN (Cul210931_0692). Alternatively: Formate + ATP + 5'-Phosphoribosylglycinamide <=> ADP + Orthophosphate + 5'-Phosphoribosyl-N-formylglycinamide (R06974, EC 6.3.1.21). Catalysed by phosphoribosylglycinamide formyltransferase 2: purT (Cul210931_1988).
Step 4: 5'-Phosphoribosyl-N-formylglycinamide => 2-(Formamido)-N1-(5'-phosphoribosyl)acetamidine. ATP + 5'-Phosphoribosyl-N-formylglycinamide + L-Glutamine + H2O <=> ADP + Orthophosphate + 2-(Formamido)-N1-(5'-phosphoribosyl)acetamidine + L-Glutamate (R04463, EC 6.3.5.3). Catalysed by phosphoribosylformylglycinamidine synthase subunit PurS: purS (Cul210931_1814); phosphoribosylformylglycinamidine synthase subunit PurQ / glutaminase: purQ (Cul210931_1813); phosphoribosylformylglycinamidine synthase subunit PurL: purL (Cul210931_1812).
Step 5: 2-(Formamido)-N1-(5'-phosphoribosyl)acetamidine => Aminoimidazole ribotide. ATP + 2-(Formamido)-N1-(5'-phosphoribosyl)acetamidine <=> ADP + Orthophosphate + Aminoimidazole ribotide (R04208, EC 6.3.3.1). Catalysed by phosphoribosylformylglycinamidine cyclo-ligase: purM (Cul210931_1806).
Step 6: Aminoimidazole ribotide => 5-Carboxyamino-1-(5-phospho-D-ribosyl)imidazole. ATP + Aminoimidazole ribotide + HCO3- <=> ADP + Orthophosphate + 5-Carboxyamino-1-(5-phospho-D-ribosyl)imidazole (R07404, EC 6.3.4.18). Catalysed by 5-(carboxyamino)imidazole ribonucleotide synthase: purK (Cul210931_0547).
Step 7: 5-Carboxyamino-1-(5-phospho-D-ribosyl)imidazole <=> 1-(5-Phospho-D-ribosyl)-5-amino-4-imidazolecarboxylate (R07405, EC 5.4.99.18). Catalysed by 5-(carboxyamino)imidazole ribonucleotide mutase: purE (Cul210931_0548).
Step 8: 1-(5-Phospho-D-ribosyl)-5-amino-4-imidazolecarboxylate <=> 1-(5'-Phosphoribosyl)-5-amino-4-(N-succinocarboxamide)-imidazole. ATP + 1-(5-Phospho-D-ribosyl)-5-amino-4-imidazolecarboxylate + L-Aspartate <=> ADP + Orthophosphate + 1-(5'-Phosphoribosyl)-5-amino-4-(N-succinocarboxamide)-imidazole (R04591, EC 6.3.2.6). Catalysed by phosphoribosylaminoimidazole-succinocarboxamide synthase: purC (Cul210931_1817).
Step 9: 1-(5'-Phosphoribosyl)-5-amino-4-(N-succinocarboxamide)-imidazole <=> 1-(5'-Phosphoribosyl)-5-amino-4-imidazolecarboxamide. 1-(5'-Phosphoribosyl)-5-amino-4-(N-succinocarboxamide)-imidazole <=> Fumarate + 1-(5'-Phosphoribosyl)-5-amino-4-imidazolecarboxamide (R04559, EC 4.3.2.2). Catalysed by adenylosuccinate lyase: purB (Cul210931_1818).
Step 10: 1-(5'-Phosphoribosyl)-5-amino-4-imidazolecarboxamide => 1-(5'-Phosphoribosyl)-5-formamido-4-imidazolecarboxamide. 10-Formyltetrahydrofolate + 1-(5'-Phosphoribosyl)-5-amino-4-imidazolecarboxamide <=> Tetrahydrofolate + 1-(5'-Phosphoribosyl)-5-formamido-4-imidazolecarboxamide (R04560, EC 2.1.2.3). Catalysed by phosphoribosylaminoimidazolecarboxamide formyltransferase / IMP cyclohydrolase: purH (Cul210931_0693).
Step 11: 1-(5'-Phosphoribosyl)-5-formamido-4-imidazolecarboxamide <=> IMP. IMP + H2O <=> 1-(5'-Phosphoribosyl)-5-formamido-4-imidazolecarboxamide (R01127, EC 3.5.4.10). Catalysed by phosphoribosylaminoimidazolecarboxamide formyltransferase / IMP cyclohydrolase: purH.

## Reaction sequence 2
Step 1: IMP => Xanthosine 5'-phosphate. IMP + NAD+ + H2O <=> Xanthosine 5'-phosphate + NADH + H+ (R01130, EC 1.1.1.205). Catalysed by IMP dehydrogenase: guaB (Cul210931_0477), guaB2 (Cul210931_0478).
Step 2: Xanthosine 5'-phosphate => GMP. ATP + Xanthosine 5'-phosphate + Ammonia <=> AMP + Diphosphate + GMP (R01230, EC 6.3.5.2). Catalysed by GMP synthase (glutamine-hydrolysing): guaA (Cul210931_0480), Cul210931_1144. Alternatively: ATP + Xanthosine 5'-phosphate + L-Glutamine + H2O <=> AMP + Diphosphate + GMP + L-Glutamate (R01231, EC 6.3.5.2). Catalysed by GMP synthase (glutamine-hydrolysing): guaA, Cul210931_1144.
Step 3: GMP <=> GDP. ATP + GMP <=> ADP + GDP (R00332, EC 2.7.4.8). Catalysed by guanylate kinase: gmk (Cul210931_1191).
Step 4: GDP <=> GTP. ATP + GDP <=> ADP + GTP (R00330, EC 2.7.4.6). Catalysed by nucleoside-diphosphate kinase: ndk (Cul210931_1664).

## Reaction sequence 3
Step 1: IMP => N6-(1,2-Dicarboxyethyl)-AMP. GTP + IMP + L-Aspartate <=> GDP + Orthophosphate + N6-(1,2-Dicarboxyethyl)-AMP (R01135, EC 6.3.4.4). Catalysed by adenylosuccinate synthase: purA (Cul210931_2002).
Step 2: N6-(1,2-Dicarboxyethyl)-AMP => AMP. N6-(1,2-Dicarboxyethyl)-AMP <=> Fumarate + AMP (R01083, EC 4.3.2.2). Catalysed by adenylosuccinate lyase: purB.
Step 3: AMP <=> ADP. ATP + AMP <=> 2 ADP (R00127, EC 2.7.4.3). Catalysed by adenylate kinase: adk (Cul210931_0438).
Step 4: ADP <=> ATP. ATP + NDP <=> ADP + Nucleoside triphosphate (R00331, EC 2.7.4.6). Catalysed by nucleoside-diphosphate kinase: ndk.

## Reaction sequence 4
Step 1: ADP => dADP. dADP + Thioredoxin disulfide + H2O <=> Thioredoxin + ADP (R02017, EC 1.17.4.1). Catalysed by ribonucleoside-diphosphate reductase alpha chain: nrdE (Cul210931_1750); ribonucleoside-diphosphate reductase beta chain: nrdF1 (Cul210931_1748), nrdF2 (Cul210931_1810).
Step 2: dADP <=> dATP. ATP + dADP <=> ADP + dATP (R01137, EC 2.7.4.6). Catalysed by nucleoside-diphosphate kinase: ndk.
Step 3: New starting compound: GDP => dGDP. dGDP + Thioredoxin disulfide + H2O <=> GDP + Thioredoxin (R02019, EC 1.17.4.1). Catalysed by ribonucleoside-diphosphate reductase alpha chain: nrdE; ribonucleoside-diphosphate reductase beta chain: nrdF1, nrdF2.
Step 4: dGDP <=> dGTP. ATP + dGDP <=> ADP + dGTP (R01857, EC 2.7.4.6). Catalysed by nucleoside-diphosphate kinase: ndk.
Step 5: New starting compound: CDP => dCDP. dCDP + Thioredoxin disulfide + H2O <=> Thioredoxin + CDP (R02024, EC 1.17.4.1). Catalysed by ribonucleoside-diphosphate reductase alpha chain: nrdE; ribonucleoside-diphosphate reductase beta chain: nrdF1, nrdF2.
Step 6: dCDP => dCTP. ATP + dCDP <=> ADP + dCTP (R02326, EC 2.7.4.6). Catalysed by nucleoside-diphosphate kinase: ndk.
Step 7: New starting compound: UDP => dUDP. dUDP + Thioredoxin disulfide + H2O <=> Thioredoxin + UDP (R02018, EC 1.17.4.1). Catalysed by ribonucleoside-diphosphate reductase alpha chain: nrdE; ribonucleoside-diphosphate reductase beta chain: nrdF1, nrdF2.
Step 8: dUDP => dUTP. ATP + dUDP <=> ADP + dUTP (R02331, EC 2.7.4.6). Catalysed by nucleoside-diphosphate kinase: ndk.

## Reaction sequence 5 (genes listed for only part of it)
Step 1: AMP => IMP. Reaction R00181. No gene is listed for this step.
Step 2: IMP => Inosine. IMP + H2O <=> Inosine + Orthophosphate (R01126, EC 3.1.3.5). Catalysed by 5'-nucleotidase: Cul210931_1560.
Step 3: From the substrate of step 1: AMP => Adenosine. AMP + H2O <=> Adenosine + Orthophosphate (R00183, EC 3.1.3.5). Catalysed by 5'-nucleotidase: Cul210931_1560.
Step 4: Adenosine => Inosine. Adenosine + H2O <=> Inosine + Ammonia (R01560, EC 3.5.4.4). Catalysed by adenosine deaminase: add (Cul210931_0519); purine-nucleoside/S-methyl-5'-thioadenosine phosphorylase / adenosine deaminase: Cul210931_1464.
Step 5: Inosine <=> Hypoxanthine. Inosine + Orthophosphate <=> Hypoxanthine + alpha-D-Ribose 1-phosphate (R01863, EC 2.4.2.1). Catalysed by purine-nucleoside phosphorylase: deoD (Cul210931_0217); purine-nucleoside/S-methyl-5'-thioadenosine phosphorylase / adenosine deaminase: Cul210931_1464.
Step 6: Hypoxanthine => Xanthine. Reaction R01768 or R01769. No gene is listed for this step.
Step 7: Xanthine => Urate. Reaction R02103 or R02107. No gene is listed for this step.

## Reaction sequence 6 (genes listed for only part of it)
Step 1: GMP => Guanosine. GMP + H2O <=> Guanosine + Orthophosphate (R01227, EC 3.1.3.5). Catalysed by 5'-nucleotidase: Cul210931_1560.
Step 2: Guanosine <=> Guanine. Guanosine + Orthophosphate <=> Guanine + alpha-D-Ribose 1-phosphate (R02147, EC 2.4.2.1). Catalysed by purine-nucleoside phosphorylase: deoD; purine-nucleoside/S-methyl-5'-thioadenosine phosphorylase / adenosine deaminase: Cul210931_1464.
Step 3: Guanine => Xanthine. Reaction R01676. No gene is listed for this step.
Step 4: Xanthine => Urate. Reaction R02103 or R02107. No gene is listed for this step.

## Further reactions
  D-Ribose 5-phosphate => 5-Phospho-alpha-D-ribose 1-diphosphate. ATP + D-Ribose 5-phosphate <=> AMP + 5-Phospho-alpha-D-ribose 1-diphosphate (R01049, EC 2.7.6.1). Catalysed by ribose-phosphate pyrophosphokinase: prs (Cul210931_0749).
  1-(5'-Phosphoribosyl)-5-amino-4-imidazolecarboxamide <=> 5-Amino-4-imidazolecarboxyamide. 1-(5'-Phosphoribosyl)-5-amino-4-imidazolecarboxamide + Diphosphate <=> 5-Amino-4-imidazolecarboxyamide + 5-Phospho-alpha-D-ribose 1-diphosphate (R04378, EC 2.4.2.7). Catalysed by adenine phosphoribosyltransferase: apt (Cul210931_1231).
  AMP => Adenine. AMP + H2O <=> Adenine + D-Ribose 5-phosphate (R00182, EC 3.2.2.4). Catalysed by AMP nucleosidase: amn (Cul210931_0094).
  Hypoxanthine => IMP. IMP + Diphosphate <=> Hypoxanthine + 5-Phospho-alpha-D-ribose 1-diphosphate (R01132, EC 2.4.2.8). Catalysed by hypoxanthine phosphoribosyltransferase: hpt (Cul210931_1939).
  Adenine <=> Deoxyadenosine. Deoxyadenosine + Orthophosphate <=> Adenine + 2-Deoxy-D-ribose 1-phosphate (R02557, EC 2.4.2.1). Catalysed by purine-nucleoside phosphorylase: deoD.
  dAMP <=> dADP. ATP + dAMP <=> ADP + dADP (R01547, EC 2.7.4.3). Catalysed by adenylate kinase: adk.
  dAMP <=> Deoxyadenosine. dAMP + H2O <=> Deoxyadenosine + Orthophosphate (R02088, EC 3.1.3.5). Catalysed by 5'-nucleotidase: Cul210931_1560.
  Deoxyadenosine => Deoxyinosine. Deoxyadenosine + H2O <=> Deoxyinosine + Ammonia (R02556, EC 3.5.4.4). Catalysed by adenosine deaminase: add.
  Deoxyinosine <=> Hypoxanthine. Deoxyinosine + Orthophosphate <=> Hypoxanthine + 2-Deoxy-D-ribose 1-phosphate (R02748, EC 2.4.2.1). Catalysed by purine-nucleoside phosphorylase: deoD.
  AMP <=> Adenine. AMP + Diphosphate <=> Adenine + 5-Phospho-alpha-D-ribose 1-diphosphate (R00190, EC 2.4.2.7). Catalysed by adenine phosphoribosyltransferase: apt.
  Inosine => Hypoxanthine. Inosine + H2O <=> Hypoxanthine + D-Ribose (R01770, EC 3.2.2.2). Catalysed by inosine/uridine nucleosidase: Cul210931_1918.
  Adenosine <=> Adenine. Adenosine + Orthophosphate <=> Adenine + alpha-D-Ribose 1-phosphate (R01561, EC 2.4.2.1). Catalysed by purine-nucleoside phosphorylase: deoD; purine-nucleoside/S-methyl-5'-thioadenosine phosphorylase / adenosine deaminase: Cul210931_1464.
  Xanthine => Xanthosine 5'-phosphate. Xanthosine 5'-phosphate + Diphosphate <=> Xanthine + 5-Phospho-alpha-D-ribose 1-diphosphate (R02142, EC 2.4.2.8). Catalysed by hypoxanthine phosphoribosyltransferase: hpt.
  Xanthosine 5'-phosphate => Xanthosine. Xanthosine 5'-phosphate + H2O <=> Xanthosine + Orthophosphate (R02719, EC 3.1.3.5). Catalysed by 5'-nucleotidase: Cul210931_1560.
  Xanthosine <=> Xanthine. Xanthosine + Orthophosphate <=> Xanthine + alpha-D-Ribose 1-phosphate (R02297, EC 2.4.2.1). Catalysed by purine-nucleoside phosphorylase: deoD.
  Urea => HCO3- + Ammonia. Urea + 2 H2O <=> HCO3- + 2 Ammonia (R13420, EC 3.5.1.5). Catalysed by urease subunit alpha: ureC (Cul210931_2080); urease subunit beta: ureB (Cul210931_2081); urease subunit gamma: ureA (Cul210931_2082).
  ADP => P1,P4-Bis(5'-adenosyl)tetraphosphate. ADP + ATP <=> Orthophosphate + P1,P4-Bis(5'-adenosyl)tetraphosphate (R00126, EC 2.7.7.53). Catalysed by ATP adenylyltransferase: Cul210931_1248.
  ATP => 3',5'-Cyclic AMP. ATP <=> 3',5'-Cyclic AMP + Diphosphate (R00089, EC 4.6.1.1). Catalysed by adenylate cyclase: cya (Cul210931_0275).
  ATP => dATP. ATP + Formate <=> dATP + CO2 + H2O (R11634, EC 1.1.98.6). Catalysed by ribonucleoside-triphosphate reductase (formate): nrdD (Cul210931_0386).
  GMP => IMP. IMP + Ammonia + NADP+ <=> GMP + NADPH + H+ (R01134, EC 1.7.1.7). Catalysed by GMP reductase: Cul210931_1528.
  Guanine => GMP. GMP + Diphosphate <=> Guanine + 5-Phospho-alpha-D-ribose 1-diphosphate (R01229, EC 2.4.2.8). Catalysed by hypoxanthine phosphoribosyltransferase: hpt.
  dGTP => dGMP. dGTP + H2O <=> dGMP + Diphosphate (R01855, EC 3.6.1.-). Catalysed by XTP/dITP diphosphohydrolase: Cul210931_1730.
  dGMP <=> Deoxyguanosine. dGMP + H2O <=> Deoxyguanosine + Orthophosphate (R01968, EC 3.1.3.5). Catalysed by 5'-nucleotidase: Cul210931_1560.
  dGMP <=> dGDP. ATP + dGMP <=> ADP + dGDP (R02090, EC 2.7.4.8). Catalysed by guanylate kinase: gmk.
  N6-Succino-2-amino-2'-deoxyadenylate => dZMP. N6-Succino-2-amino-2'-deoxyadenylate <=> dZMP + Fumarate (R12851, EC 4.3.2.2). Catalysed by adenylosuccinate lyase: purB.
  dZMP => dZDP. dZMP + ATP <=> dZDP + ADP (R12852, EC 2.7.4.8). Catalysed by guanylate kinase: gmk.
  dZDP => dZTP. dZDP + ATP <=> dZTP + ADP (R12853, EC 2.7.4.6). Catalysed by nucleoside-diphosphate kinase: ndk.
  Deoxyguanosine <=> Guanine. Deoxyguanosine + Orthophosphate <=> Guanine + 2-Deoxy-D-ribose 1-phosphate (R01969, EC 2.4.2.1). Catalysed by purine-nucleoside phosphorylase: deoD.
  dGTP => Deoxyguanosine. dGTP + H2O <=> Deoxyguanosine + Triphosphate (R01856, EC 3.1.5.1). Catalysed by dGTPase: dgt (Cul210931_1586).
  GTP => Guanosine 3'-diphosphate 5'-triphosphate. ATP + GTP <=> AMP + Guanosine 3'-diphosphate 5'-triphosphate (R00429, EC 2.7.6.5). Catalysed by GTP diphosphokinase / guanosine-3',5'-bis(diphosphate) 3'-diphosphatase: relA (Cul210931_1230).
  Guanosine 3'-diphosphate 5'-triphosphate <=> Guanosine 3',5'-bis(diphosphate). Guanosine 3'-diphosphate 5'-triphosphate + H2O <=> Guanosine 3',5'-bis(diphosphate) + Orthophosphate (R03409, EC 3.6.1.11, 3.6.1.40). Catalysed by exopolyphosphatase / guanosine-5'-triphosphate,3'-diphosphate pyrophosphatase: gppA1 (Cul210931_0309), gppA2 (Cul210931_0763).
  Guanosine 3',5'-bis(diphosphate) <=> GDP. Guanosine 3',5'-bis(diphosphate) + H2O <=> GDP + Diphosphate (R00336, EC 3.1.7.2). Catalysed by GTP diphosphokinase / guanosine-3',5'-bis(diphosphate) 3'-diphosphatase: relA.
  GTP => 3',5'-Cyclic GMP. GTP <=> 3',5'-Cyclic GMP + Diphosphate (R00434, EC 4.6.1.1). Catalysed by adenylate cyclase: cya.
  GTP => dGTP. GTP + Formate <=> dGTP + CO2 + H2O (R11633, EC 1.1.98.6). Catalysed by ribonucleoside-triphosphate reductase (formate): nrdD.
  IDP <=> ITP. ATP + IDP <=> ADP + ITP (R00722, EC 2.7.4.6). Catalysed by nucleoside-diphosphate kinase: ndk.
  ITP => IMP. ITP + H2O <=> IMP + Diphosphate (R00720, EC 3.6.1.66). Catalysed by XTP/dITP diphosphohydrolase: Cul210931_1730.
  alpha-D-Ribose 1-phosphate <=> D-Ribose 5-phosphate (R01057, EC 5.4.2.2). Catalysed by phosphoglucomutase: pgm (Cul210931_1766).
  XTP => Xanthosine 5'-phosphate. XTP + H2O <=> Xanthosine 5'-phosphate + Diphosphate (R02720, EC 3.6.1.66). Catalysed by XTP/dITP diphosphohydrolase: Cul210931_1730.
  dIDP <=> dITP. ATP + dIDP <=> ADP + dITP (R03530, EC 2.7.4.6). Catalysed by nucleoside-diphosphate kinase: ndk.
  dITP => 2'-Deoxyinosine 5'-phosphate. dITP + H2O <=> 2'-Deoxyinosine 5'-phosphate + Diphosphate (R03531, EC 3.6.1.66). Catalysed by XTP/dITP diphosphohydrolase: Cul210931_1730.
  Adenylyl sulfate => P1,P4-Bis(5'-adenosyl)tetraphosphate. Adenylyl sulfate + ATP <=> Sulfate + P1,P4-Bis(5'-adenosyl)tetraphosphate (R01618, EC 2.7.7.53). Catalysed by ATP adenylyltransferase: Cul210931_1248.

## Compounds on the reference map, across all species
ATP; ADP; CO2; Ammonia; AMP; GDP; Glycine; DNA; GTP; RNA; Glyoxylate; 3'-Phosphoadenylyl sulfate; Adenosine 3',5'-bisphosphate; Sulfate; L-Glutamine; ITP; Urea; IDP; D-Ribose 5-phosphate; 5-Phospho-alpha-D-ribose 1-diphosphate; IMP; dATP; GMP; Adenine; Carbamoyl phosphate; dADP; Oxalate; Adenosine; Adenylyl sulfate; Guanine; Hypoxanthine; dGTP; HCO3-; Inosine; ADP-ribose; Deoxyguanosine; dAMP; dGDP; dGMP; Urate; Xanthine; Guanosine; Allantoate; Deoxyadenosine; 3',5'-Cyclic AMP; (S)-Ureidoglycolate; alpha-D-Ribose 1-phosphate; Xanthosine 5'-phosphate; XTP; Oxalureate; 3',5'-Cyclic GMP; Guanosine 3',5'-bis(diphosphate); P1,P4-Bis(5'-adenosyl)tetraphosphate; P1,P4-Bis(5'-guanosyl) tetraphosphate; dIDP; dITP; 3'-AMP; Oxamate; Xanthosine; (S)-Ureidoglycine; (R)(-)-Allantoin; (S)-Allantoin; 2',3'-Cyclic AMP; N-Formiminoglycine; 5-Phosphoribosylamine; Aminoimidazole ribotide; Adenosine tetraphosphate; Inosine 5'-tetraphosphate; N6-(1,2-Dicarboxyethyl)-AMP; 5'-Phosphoribosylglycinamide; 5-Amino-4-imidazolecarboxyamide; 5'-Phosphoribosyl-N-formylglycinamide; P1,P4-Bis(5'-xanthosyl) tetraphosphate; Guanosine 3'-diphosphate 5'-triphosphate; 2-(Formamido)-N1-(5'-phosphoribosyl)acetamidine; 1-(5'-Phosphoribosyl)-5-amino-4-imidazolecarboxamide; 1-(5'-Phosphoribosyl)-5-formamido-4-imidazolecarboxamide; 1-(5-Phospho-D-ribosyl)-5-amino-4-imidazolecarboxylate; 1-(5'-Phosphoribosyl)-5-amino-4-(N-succinocarboxamide)-imidazole; 5-Aminoimidazole; Deoxyinosine; Urate-3-ribonucleoside; 5-Ureido-4-imidazole carboxylate; 5-Amino-4-imidazole carboxylate; Acetyl adenylate; Guanosine 3'-phosphate; 2',3'-Cyclic GMP; Imidazolone; 2'-Deoxyinosine 5'-phosphate; P1,P3-Bis(5'-adenosyl) triphosphate; 5'-Benzoylphosphoadenosine; 5'-Butyrylphosphoinosine; 5-Hydroxyisourate; 5-Hydroxy-2-oxo-4-ureido-2,5-dihydro-1H-imidazole-5-carboxylate; 5-Carboxyamino-1-(5-phospho-D-ribosyl)imidazole; N6-Succino-2-amino-2'-deoxyadenylate; dZMP; dZDP; dZTP; 8-Hydroxyadenine; 2,8-Dihydroxyadenine

Name of this pathway: Purine metabolism - Corynebacterium ulcerans 210931
KEGG pathway cuq00230
Class: Metabolism > Nucleotide metabolism

## Modules complete in this genome
  De novo purine biosynthesis, PRPP + glutamine => IMP (M00048)
  Adenine ribonucleotide biosynthesis, IMP => ADP,ATP (M00049)
  Guanine ribonucleotide biosynthesis, IMP => GDP,GTP (M00050)
  Deoxyribonucleotide biosynthesis, ADP/GDP/CDP/UDP => dATP/dGTP/dCTP/dUTP (M00053)
  PRPP biosynthesis, ribose-5P => PRPP (M00005)

## Related pathways
  Pentose phosphate pathway; Arginine biosynthesis; Alanine, aspartate and glutamate metabolism; Glycine, serine and threonine metabolism; Histidine metabolism; Glyoxylate and dicarboxylate metabolism; Thiamine metabolism; Riboflavin metabolism; Folate biosynthesis
